One subsystem of Path2Models BMID000000140604, a genome-scale metabolic model of Leptospirillum ferrooxidans (strain C2-3): 22 reactions and 24 genes.
The model assigns no subsystems; reactions are grouped by the KEGG pathway of their KEGG reaction, so a group may be only a fragment of its pathway. Arrows are two-way because the pipeline did not curate directions.

reaction | equation | compartment | EC | gene rule | PMID
10-Formyltetrahydrofolate:L-methionyl-tRNA N-formyltransferase | (6S)-5,6,7,8-tetrahydrofolate + N-formylmethionyl-tRNA(fMet) <=> 10-formyltetrahydrofolate(2-) + Met-tRNA(Met) | intracellular | 2.1.2.9 | LFE_2171 | -
L-Methionine:tRNAMet ligase (AMP-forming) | H(+) + diphosphate(3-) + AMP + Met-tRNA(Met) <=> ATP + L-methionine zwitterion + tRNA(Met) | intracellular | 6.1.1.10 | LFE_1902 | -
L-Cysteine:tRNA(Cys) ligase (AMP-forming) | H(+) + ATP + L-cysteine zwitterion + tRNA(Cys) <=> diphosphate(3-) + AMP + L-cysteinyl-tRNA(Cys) | intracellular | 6.1.1.16 | LFE_1133 | -
L-glutamate:tRNA(Glu) ligase (AMP-forming) | ATP + L-glutamate + tRNA(Glu) <=> diphosphate(3-) + AMP + L-glutamyl-tRNA(Glu) | intracellular | 6.1.1.17, 6.1.1.24 | LFE_2322 | -
Glu-tRNA(Gln):L-glutamine amido-ligase(ADP-forming) | H2O + ATP + L-glutamine zwitterion + L-glutamyl-tRNA(Glu) <=> 2 H(+) + ADP + L-glutamate + Gln-tRNA(Gln) + phosphate | intracellular | 6.3.5.7 | LFE_1882 or LFE_1883 or LFE_1885 | -
Asp-tRNA(Asn):L-glutamine amido-ligase (ADP-forming) | H2O + ATP + L-glutamine zwitterion + L-aspartyl-tRNA(Asn) <=> 2 H(+) + ADP + L-glutamate + Asn-tRNA(Asn) + phosphate | intracellular | 6.3.5.6 | LFE_1882 or LFE_1883 or LFE_1885 | -
L-Isoleucine:tRNA(Ile) ligase (AMP-forming) | H(+) + diphosphate(3-) + AMP + L-isoleucyl-tRNA(Ile) <=> L-isoleucine zwitterion + ATP + tRNA(Ile) | intracellular | 6.1.1.5 | LFE_2363 | -
L-Histidine:tRNA(His) ligase (AMP-forming) | H(+) + diphosphate(3-) + AMP + L-histidyl-tRNA(His) <=> L-histidine zwitterion + ATP + tRNA(His) | intracellular | 6.1.1.21 | LFE_0744 | -
L-Phenylalanine:tRNA(Ala) ligase (AMP-forming) | H(+) + diphosphate(3-) + AMP + L-phenylalanyl-tRNA(Phe) <=> ATP + tRNA(Phe) + L-phenylalanine | intracellular | 6.1.1.20 | LFE_0117 or LFE_0118 | -
L-Arginine:tRNA(Arg) ligase (AMP-forming) | 2 H(+) + diphosphate(3-) + AMP + Arg-tRNA(Arg) <=> ATP + L-argininium(1+) + tRNA(Arg) | intracellular | 6.1.1.19 | LFE_1225 | -
glycine:tRNA(Gly) ligase (AMP-forming) | H(+) + diphosphate(3-) + AMP + glycyl-tRNA(Gly) <=> glycine + ATP + tRNA(Gly) | intracellular | 6.1.1.14 | LFE_0976 or LFE_0977 | -
L-Aspartate:tRNA(Asp) ligase (AMP-forming) | ATP + L-aspartate(1-) + tRNA(Asp) <=> diphosphate(3-) + AMP + L-aspartyl-tRNA(Asn) | intracellular | 6.1.1.12, 6.1.1.23 | LFE_0729 | -
L-Serine:tRNA(Ser) ligase (AMP-forming) | H(+) + diphosphate(3-) + AMP + L-seryl-tRNA(Ser) <=> ATP + L-serine + tRNA(Ser) | intracellular | 6.1.1.11 | LFE_1866 | -
L-serine:tRNASec ligase (AMP-forming) | H(+) + ATP + L-serine + tRNA(Sec) <=> diphosphate(3-) + AMP + L-seryl-tRNA(Sec) | intracellular | 6.1.1.11 | LFE_1866 | -
L-Valine:tRNAVal ligase (AMP-forming) | H(+) + diphosphate(3-) + AMP + L-valyl-tRNA(Val) <=> L-valine zwitterion + ATP + tRNA(Val) | intracellular | 6.1.1.9 | LFE_1504 | -
L-Alanine:tRNA(Ala) ligase (AMP-forming) | H(+) + diphosphate(3-) + AMP + Ala-tRNA(Ala) <=> ATP + L-alanine zwitterion + tRNA(Ala) | intracellular | 6.1.1.7 | LFE_1507 | -
L-Lysine:tRNALys ligase (AMP-forming) | H(+) + ATP + L-lysinium(1+) + MNXM95609 <=> diphosphate(3-) + AMP + L-lysyl-tRNA(Lys) | intracellular | 6.1.1.6 | LFE_1396 | -
L-Leucine:tRNA(Leu) ligase (AMP-forming) | H(+) + diphosphate(3-) + AMP + Leu-tRNA(Leu) <=> L-leucine zwitterion + ATP + tRNA(Leu) | intracellular | 6.1.1.4 | LFE_0465 | -
L-Threonine:tRNA(Thr) ligase (AMP-forming) | H(+) + diphosphate(3-) + AMP + L-threonyl-tRNA(Thr) <=> L-threonine zwitterion + ATP + tRNA(Thr) | intracellular | 6.1.1.3 | LFE_0113 | -
L-Tryptophan -tRNA(Trp) ligase (AMP-forming) | H(+) + diphosphate(3-) + AMP + L-tryptophyl-tRNA(Trp) <=> ATP + tRNA(Trp) + L-tryptophan zwitterion | intracellular | 6.1.1.2 | LFE_1187 | -
L-Tyrosine:tRNA(Tyr) ligase (AMP-forming) | H(+) + diphosphate(3-) + AMP + L-tyrosyl-tRNA(Tyr) <=> ATP + L-tyrosine zwitterion + tRNA(Tyr) | intracellular | 6.1.1.1 | LFE_1047 | -
L-proline:tRNA(Pro) ligase (AMP-forming) | H(+) + diphosphate(3-) + AMP + L-prolyl-tRNA(Pro) <=> L-proline + ATP + tRNA(Pro) | intracellular | 6.1.1.15 | LFE_1942 | -

Subsystem: Aminoacyl-tRNA biosynthesis